Organism: Caenorhabditis elegans
Category: Metabolite Pathway / Metabolic

## Summary
Phosphatidylcholines (PC) are a class of phospholipids that incorporate a phosphocholine headgroup into a diacylglycerol backbone. They are the most abundant phospholipid in eukaryotic cell membranes and has both structural and signalling roles. In eukaryotes, there exist two phosphatidylcholine biosynthesis pathways: the Kennedy pathway and the methylation pathway. The Kennedy pathway begins with the direct phosphorylation of free choline into phosphocholine followed by conversion into CDP-choline and subsequently phosphatidylcholine. It is the major synthesis route in animals. In the visualization, all enzymes that are dark green in colour are membrane-localized. The first reaction of the Kennedy pathway involves the cytosol-localized enzyme choline/ethanolamine kinase catalyzing the conversion of choline into phosphocholine. Second, choline-phosphate cytidylyltransferase, localized to the endoplasmic reticulum membrane, catalyzes the conversion of phosphocholine to CDP-choline. Last, choline/ethanolaminephosphotransferase catalyzes phosphatidylcholine biosynthesis from CDP-choline. It requires either magnesium or manganese ions as cofactors. A parallel Kennedy pathway forms phosphatidylethanolamine from ethanolamine. Phosphatidylethanolamines (PE) are a class of phospholipids that incorporate a phosphoric acid headgroup into a diacylglycerol backbone. They are the second most abundant phospholipid in eukaryotic cell membranes, and contrary to phosphatidylcholine, they are concentrated with phosphatidylserine in the cell membrane's inner leaflet. Phosphatidylethanolamine is also synthesized from phosphatidylserine at the mitochondrial inner membrane by phosphatidylserine decarboxylase. Phosphatidylserine, itself, is synthesized using a base-exchange reaction with phosphatidylcholine. This reaction is catalyzed by phosphatidylserine synthase which is located in the endoplasmic reticulum membrane.

## Reactions
1. Ethanolamine + Adenosine triphosphate => Adenosine diphosphate + Hydrogen Ion + O-Phosphoethanolamine; enzyme: Putative choline kinase B3 (ckb-3); EC 2.7.1.82
2. Cytidine triphosphate + O-Phosphoethanolamine => CDP-Ethanolamine + Pyrophosphate; enzyme: Phosphocholine CYtidylylTransferase (pcyt-2.1); EC 2.7.7.14
3. CDP-Ethanolamine + DG(14:0/18:0/0:0) => Cytidine monophosphate + PE(14:0/18:0); enzyme: Choline/EthanolaminePhosphoTransferase (cept-1)
4. Transport: PE(14:0/18:0) [Endoplasmic Reticulum Membrane] => PE(14:0/18:0) [Mitochondrial Inner Membrane]
5. Transport: PS(14:0/18:0) [Endoplasmic Reticulum Membrane] => PS(14:0/18:0) [Mitochondrial Inner Membrane]
6. PS(14:0/18:0) => PE(14:0/18:0) + Carbon dioxide; enzyme: Phosphatidylserine decarboxylase proenzyme, mitochondrial (psd-1)
7. Choline + Adenosine triphosphate => Adenosine diphosphate + Phosphorylcholine; enzyme: Putative choline kinase B3 (ckb-3)
8. Cytidine triphosphate + Phosphorylcholine => CDP-Choline + Pyrophosphate; enzyme: Putative choline-phosphate cytidylyltransferase (pcyt-1); EC 2.7.7.15
9. DG(14:0/18:0/0:0) + CDP-Choline => Cytidine monophosphate + Hydrogen Ion + PC(14:0/18:0); enzyme: Choline/EthanolaminePhosphoTransferase (cept-1)
10. L-Serine + PC(14:0/18:0) => PS(14:0/18:0) + Choline; enzyme: PhosphatidylSerine SYnthase (pssy-1); EC 2.7.8.-

## Proteins
PhosphatidylSerine SYnthase (pssy-1, Q09643); Phosphocholine CYtidylylTransferase (pcyt-2.1, X5LPX5); Putative choline-phosphate cytidylyltransferase (pcyt-1, P49583); Phosphatidylserine decarboxylase proenzyme, mitochondrial (psd-1, Q10949); Choline/EthanolaminePhosphoTransferase (cept-1, G5EC09); Putative choline kinase B3 (ckb-3, P46560)

## Metabolites
Adenosine diphosphate; Adenosine triphosphate; CDP-Choline; CDP-Ethanolamine; Carbon dioxide; Choline; Cytidine monophosphate; Cytidine triphosphate; DG(14:0/18:0/0:0); Ethanolamine; Hydrogen Ion; L-Serine; O-Phosphoethanolamine; PC(14:0/18:0); PE(14:0/18:0); PS(14:0/18:0); Phosphorylcholine; Pyrophosphate

## References
PMID 28978773, PMID 26121959, PMID 9851916, PMID 12758145

Pathway: Phosphatidylcholine/Phosphatidylethanolamine Biosynthesis PC(14:0/18:0) | PE(14:0/18:0) (SMP0100127, PW101154)